One subsystem of filtered-Reactions.tbl (DriesClose/Validation-PaRMMoSaHN), a genome-scale metabolic model of an organism or community that the file does not name: 6 reactions and 5 genes.

- H2O + PPi => 2 Phosphate + H+ in the cytosol. diphosphate phosphohydrolase (EC 3.6.1.1), encoded by MAHDIM_10275.
- H2O + Triphosphate => PPi + Phosphate + H+ in the cytosol. Triphosphate phosphohydrolase (EC 3.6.1.1), encoded by MAHDIM_10275.
- PRPP + Adenine => PPi + H+ + AMP in the cytosol. AMP:diphosphate phospho-D-ribosyltransferase (EC 2.4.2.7), encoded by MAHDIM_00525 or MAHDIM_03675 or MAHDIM_08255.
- PRPP + Guanine => PPi + H+ + GMP in the cytosol. GMP:diphosphate 5-phospho-alpha-D-ribosyltransferase (EC 2.4.2.7), encoded by MAHDIM_00525 or MAHDIM_03675 or MAHDIM_06525 or MAHDIM_08255.
- PRPP + 5-Amino-4-imidazolecarboxyamide => PPi + H+ + AICAR in the cytosol. 1-(5'-Phosphoribosyl)-5-amino-4-imidazolecarboxamide:pyrophosphate phosphoribosyltransferase (EC 2.4.2.7), encoded by MAHDIM_03675.
- PPi + H+ + AICAR <=> PRPP + C04051 in the cytosol. adenine phosphoribosyltransferase (EC 2.4.2.7), encoded by MAHDIM_03675.

Genes: MAHDIM_10275, MAHDIM_00525, MAHDIM_03675, MAHDIM_08255, MAHDIM_06525

Subsystem: glyphosate degradation III